380_genome (pavan-kumar-s/community_modelling): sucrose degradation VII (sucrose 3-dehydrogenase)
Organism: an organism or community that the file does not name
3 reactions.

- ATP + D-Fructose => H+ + ADP + D-fructose-6-phosphate in the cytosol. ATP:D-fructose 6-phosphotransferase (EC 2.7.1.4), no gene assigned.
- ATP + D-Fructose => H+ + ADP + 6-O-phosphonato-beta-D-fructofuranose in the cytosol. ATP:D-fructose 6-phosphotransferase (EC 2.7.1.4), no gene assigned.
- ATP + FRUCTOSE => H+ + ADP + 6-O-phosphonato-beta-D-fructofuranose in the cytosol. ATP:D-fructose 6-phosphotransferase (EC 2.7.1.4), no gene assigned.